Cardiolipin Biosynthesis CL(a-13:0/i-16:0/i-13:0/i-17:0) (SMP0046681, PW047587)

Organism: Homo sapiens
Category: Disease

Description:
Cardiolipin (CL) is an important component of the inner mitochondrial membrane where it constitutes about 20% of the total lipid composition. It is essential for the optimal function of numerous enzymes that are involved in mitochondrial energy metabolism. (Wikipedia) Cardiolipin biosynthesis occurs mainly in the mitochondria, but there also exists an alternative synthesis route for CDP-diacylglycerol that takes place in the endoplasmic reticulum. This second route may supplement this pathway. All membrane-localized enzymes are coloured dark green in the image. First, dihydroxyacetone phosphate (or glycerone phosphate) from glycolysis is used by the cytosolic enzyme glycerol-3-phosphate dehydrogenase [NAD(+)] to synthesize sn-glycerol 3-phosphate. Second, the mitochondrial outer membrane enzyme glycerol-3-phosphate acyltransferase esterifies an acyl-group to the sn-1 position of sn-glycerol 3-phosphate to form 1-acyl-sn-glycerol 3-phosphate (lysophosphatidic acid or LPA). Third, the enzyme 1-acyl-sn-glycerol-3-phosphate acyltransferase converts LPA into phosphatidic acid (PA or 1,2-diacyl-sn-glycerol 3-phosphate) by esterifying an acyl-group to the sn-2 position of the glycerol backbone. PA is then transferred to the inner mitochondrial membrane to continue cardiolipin synthesis. Fourth, magnesium-dependent phosphatidate cytidylyltransferase catalyzes the conversion of PA into CDP-diacylglycerol. Fifth, CDP-diacylglycerol--glycerol-3-phosphate 3-phosphatidyltransferase synthesizes phosphatidylglycerophosphate (PGP). Sixth, phosphatidylglycerophosphatase and protein-tyrosine phosphatase dephosphorylates PGP to form phosphatidylglycerol (PG). Last, cardiolipin synthase catalyzes the synthesis of cardiolipin by transferring a phosphatidyl group from a second CDP-diacylglycerol to PG. It requires a divalent metal cation cofactor. Newly synthesized cardiolipins undergo remodeling, a process carried out by the enzyme tafazzin. A mutated tafazzin gene disrupts this post-synthetic remodeling and causes Barth syndrome (BTHS), an X-linked human disease (PMID: 16973164). BTHS patients seem to lack acyl specificity and consequently, many potential cardiolipin species can exist (PMID: 16226238).

Steps:
1. NADH + Dihydroxyacetone phosphate + Hydrogen Ion => NAD + Glycerol 3-phosphate; catalyst: Glycerol-3-phosphate dehydrogenase [NAD(+)], cytoplasmic (GPD1)
2. Anteisotridecanoyl-CoA + Glycerol 3-phosphate => Coenzyme A + LPA(a-13:0/0:0); catalyst: Glycerol-3-phosphate acyltransferase 1, mitochondrial (GPAM)
3. Isohexadecanoyl-CoA + LPA(a-13:0/0:0) => Coenzyme A + PA(a-13:0/i-16:0); catalyst: 1-acyl-sn-glycerol-3-phosphate acyltransferase epsilon (AGPAT5)
4. Cytidine triphosphate + PA(a-13:0/i-16:0) => CDP-DG(a-13:0/i-16:0) + Pyrophosphate; catalyst: Phosphatidate cytidylyltransferase 2 (CDS2); EC 2.7.7.41
5. CDP-DG(a-13:0/i-16:0) + Glycerol 3-phosphate => Cytidine monophosphate + PGP(a-13:0/i-16:0); catalyst: CDP-diacylglycerol--glycerol-3-phosphate 3-phosphatidyltransferase, mitochondrial (PGS1); EC 2.7.8.5
6. Water + PGP(a-13:0/i-16:0) => Phosphate + PG(a-13:0/i-16:0); catalyst: Phosphatidylglycerophosphatase and protein-tyrosine phosphatase 1 (PTPMT1)
7. CDP-DG(i-13:0/i-17:0) + PG(a-13:0/i-16:0) => Cytidine monophosphate + CL(a-13:0/i-16:0/i-13:0/i-17:0); catalyst: Cardiolipin synthase (CRLS1)

Linked pathways:
Glycolysis via Dihydroxyacetone phosphate

Proteins:
Phosphatidate cytidylyltransferase 2 (CDS2, O95674); Cardiolipin synthase (CRLS1, Q9UJA2); CDP-diacylglycerol--glycerol-3-phosphate 3-phosphatidyltransferase, mitochondrial (PGS1, Q32NB8); Glycerol-3-phosphate acyltransferase 1, mitochondrial (GPAM, Q9HCL2); Glycerol-3-phosphate dehydrogenase [NAD(+)], cytoplasmic (GPD1, P21695); Phosphatidylglycerophosphatase and protein-tyrosine phosphatase 1 (PTPMT1, Q8WUK0); 1-acyl-sn-glycerol-3-phosphate acyltransferase epsilon (AGPAT5, Q9NUQ2)

Metabolites:
Anteisotridecanoyl-CoA; CDP-DG(a-13:0/i-16:0); CDP-DG(i-13:0/i-17:0); CL(a-13:0/i-16:0/i-13:0/i-17:0); Coenzyme A; Cytidine monophosphate; Cytidine triphosphate; Dihydroxyacetone phosphate; Glycerol 3-phosphate; Hydrogen Ion; Isohexadecanoyl-CoA; LPA(a-13:0/0:0); NAD; NADH; PA(a-13:0/i-16:0); PG(a-13:0/i-16:0); PGP(a-13:0/i-16:0); Phosphate; Pyrophosphate; Water

References:
PMID 16678169, PMID 21173190, PMID 22409430, PMID 18238778, PMID 16460752, PMID 24549054, PMID 7772607, PMID 14702039, PMID 17974005